Biosynthesis of secondary metabolites in an organism or community that the file does not name (part 2 of 2)
Subsystem of model_acaldus_new (ruirnunes/MicrobialCommunity), a genome-scale metabolic model of an organism or community that the file does not name. It holds 222 reactions and 187 genes.

- Oxygen + D-Ribulose 1,5-bisphosphate <-> 2-Phosphoglycolate + 3-Phospho-D-glycerate in the inside. D-Ribulose 1,5-bisphosphate + Oxygen <=> 3-Phospho-D-glycerate + 2-Phosphoglycolate (EC 4.1.1.39), encoded by AEK58309 or AEK57575.
- ATP + 3-Phospho-D-glycerate <-> ADP + 3-Phospho-D-glyceroyl phosphate in the inside. ATP + 3-Phospho-D-glycerate <=> ADP + 3-Phospho-D-glyceroyl phosphate (EC 2.7.2.3), encoded by AEK56724.
- H2O + 2-Phosphoglycolate <-> Glycolate + Orthophosphate in the inside. 2-Phosphoglycolate + H2O <=> Glycolate + Orthophosphate (EC 3.1.3.18), encoded by AEK56729.
- H2O + (9Z,15Z)-(13S)-12,13-Epoxyoctadeca-9,11,15-trienoic acid <-> 9-Hydroxy-12-oxo-10(E),15(Z)-octadecadienoic acid in the inside. (9Z,15Z)-(13S)-12,13-Epoxyoctadeca-9,11,15-trienoic acid + H2O <=> 9-Hydroxy-12-oxo-10(E),15(Z)-octadecadienoic acid, no gene assigned.
- Tetrangomycin <-> H2O + Tetrangulol in the inside. Tetrangomycin <=> Tetrangulol + H2O, no gene assigned.
- H2O + D-Glucono-1,5-lactone <-> D-Gluconic acid in the inside. D-Glucono-1,5-lactone + H2O <=> D-Gluconic acid (EC 3.1.1.17), encoded by AEK59368.
- ATP + D-Gluconic acid <-> ADP + 6-Phospho-D-gluconate in the inside. ATP + D-Gluconic acid <=> ADP + 6-Phospho-D-gluconate (EC 2.7.1.12), encoded by AEK59369.
- D-Glucono-1,5-lactone 6-phosphate + H2O <-> 6-Phospho-D-gluconate in the inside. D-Glucono-1,5-lactone 6-phosphate + H2O <=> 6-Phospho-D-gluconate (EC 3.1.1.31), encoded by AEK56901.
- Orthophosphate + Starch <-> D-Glucose 1-phosphate + Amylose in the inside. Starch + Orthophosphate <=> Amylose + D-Glucose 1-phosphate (EC 2.4.1.1), encoded by AEK59314 or AEK58178.
- D-Glucose 1-phosphate + UTP <-> Diphosphate + UDP-glucose in the inside. UTP + D-Glucose 1-phosphate <=> Diphosphate + UDP-glucose (EC 2.7.7.64, 2.7.7.9), encoded by AEK57043.
- H2O + UDP-glucose <-> D-Glucose 1-phosphate + UMP in the inside. UDP-glucose + H2O <=> UMP + D-Glucose 1-phosphate (EC 3.6.1.9, 3.6.1.8, 3.6.1.45), encoded by AEK59465.
- D-Glucose 1-phosphate <-> alpha-D-Glucose 6-phosphate in the inside. D-Glucose 1-phosphate <=> alpha-D-Glucose 6-phosphate (EC 5.4.2.2, 5.4.2.5), encoded by AEK57214.
- alpha-D-Glucose 6-phosphate <-> beta-D-Glucose 6-phosphate in the inside. alpha-D-Glucose 6-phosphate <=> beta-D-Glucose 6-phosphate (EC 5.3.1.9, 5.1.3.15), encoded by AEK57100.
- beta-D-Glucose 6-phosphate + NADP+ <-> D-Glucono-1,5-lactone 6-phosphate + H+ + NADPH in the inside. beta-D-Glucose 6-phosphate + NADP+ <=> D-Glucono-1,5-lactone 6-phosphate + NADPH + H+ (EC 1.1.1.49, 1.1.1.363), encoded by AEK57601.
- D-Glucose 1-phosphate + ATP <-> Diphosphate + ADP-glucose in the inside. ATP + D-Glucose 1-phosphate <=> Diphosphate + ADP-glucose (EC 2.7.7.27), encoded by AEK57174.
- D-Glucose 1-phosphate <-> D-Glucose 6-phosphate in the inside. D-Glucose 1-phosphate <=> D-Glucose 6-phosphate (EC 5.4.2.2, 5.4.2.5), encoded by AEK57214.
- D-Glucose 6-phosphate <-> D-Fructose 6-phosphate in the inside. D-Glucose 6-phosphate <=> D-Fructose 6-phosphate (EC 5.3.1.9), encoded by AEK57100.
- D-Glucose 1-phosphate + dTTP <-> Diphosphate + dTDP-glucose in the inside. dTTP + D-Glucose 1-phosphate <=> Diphosphate + dTDP-glucose (EC 2.7.7.24), encoded by AEK57042.
- dTDP-glucose <-> H2O + dTDP-4-oxo-6-deoxy-D-glucose in the inside. dTDP-glucose <=> dTDP-4-oxo-6-deoxy-D-glucose + H2O (EC 4.2.1.46), encoded by AEK57037.
- dTDP-4-oxo-6-deoxy-D-glucose <-> dTDP-4-dehydro-beta-L-rhamnose in the inside. dTDP-4-oxo-6-deoxy-D-glucose <=> dTDP-4-dehydro-beta-L-rhamnose (EC 5.1.3.13), encoded by AEK57041.
- NADP+ + dTDP-L-rhamnose <-> H+ + NADPH + dTDP-4-dehydro-beta-L-rhamnose in the inside. dTDP-L-rhamnose + NADP+ <=> dTDP-4-dehydro-beta-L-rhamnose + NADPH + H+ (EC 1.1.1.133), encoded by AEK57038.
- D-Fructose + UDP-glucose <-> Sucrose + UDP in the inside. UDP-glucose + D-Fructose <=> UDP + Sucrose (EC 2.4.1.13), encoded by AEK58375 or AEK58376.
- 6-Hydroxyprotopine <-> 2 H2O + Dihydrosanguinarine in the inside. 6-Hydroxyprotopine <=> Dihydrosanguinarine + 2 H2O, no gene assigned.
- 2,4-Dihydroxycinnamoyl-CoA <-> Umbelliferone + CoA in the inside. 2,4-Dihydroxycinnamoyl-CoA <=> Umbelliferone + CoA, no gene assigned.
- H2O + NAD+ + IMP <-> Xanthosine 5'-phosphate + H+ + NADH in the inside. IMP + NAD+ + H2O <=> Xanthosine 5'-phosphate + NADH + H+ (EC 1.1.1.205), encoded by AEK58163.
- H2O + Xanthosine 5'-phosphate <-> Xanthosine + Orthophosphate in the inside. Xanthosine 5'-phosphate + H2O <=> Xanthosine + Orthophosphate (EC 3.1.3.5), encoded by AEK56956.
- Xanthosine + Orthophosphate <-> Xanthine + alpha-D-Ribose 1-phosphate in the inside. Xanthosine + Orthophosphate <=> Xanthine + alpha-D-Ribose 1-phosphate (EC 2.4.2.1), encoded by AEK59080.
- H2O + (S)-2,3,4,5-Tetrahydropyridine-2-carboxylate <-> L-2-Aminoadipate 6-semialdehyde in the inside. (S)-2,3,4,5-Tetrahydropyridine-2-carboxylate + H2O <=> L-2-Aminoadipate 6-semialdehyde (EC 1.2.1.31, 1.4.1.18), no gene assigned.
- (E)-Phenylacetaldoxime <-> (Z)-Phenylacetaldehyde oxime in the inside. (E)-Phenylacetaldoxime <=> (Z)-Phenylacetaldehyde oxime (EC 1.14.14.44), no gene assigned.
- 5-(5-Phospho-D-ribosylaminoformimino)-1-(5-phosphoribosyl)-imidazole-4-carboxamide <-> N-(5'-Phospho-D-1'-ribulosylformimino)-5-amino-1-(5''-phospho-D-ribosyl)-4-imidazolecarboxamide in the inside. 5-(5-Phospho-D-ribosylaminoformimino)-1-(5-phosphoribosyl)-imidazole-4-carboxamide <=> N-(5'-Phospho-D-1'-ribulosylformimino)-5-amino-1-(5''-phospho-D-ribosyl)-4-imidazolecarboxamide (EC 5.3.1.16), encoded by AEK57002.
- Oxygen + (1R,6R)-1,4,5,5a,6,9-Hexahydrophenazine-1,6-dicarboxylate <-> (1R,10aS)-1,4,10,10a-Tetrahydrophenazine-1-carboxylate + Hydrogen peroxide + CO2 in the inside. (1R,6R)-1,4,5,5a,6,9-Hexahydrophenazine-1,6-dicarboxylate + Oxygen <=> (1R,10aS)-1,4,10,10a-Tetrahydrophenazine-1-carboxylate + Hydrogen peroxide + CO2, no gene assigned.
- (1R,10aS)-1,4,10,10a-Tetrahydrophenazine-1-carboxylate <-> (1R)-1,4,5,10-Tetrahydrophenazine-1-carboxylate in the inside. (1R,10aS)-1,4,10,10a-Tetrahydrophenazine-1-carboxylate <=> (1R)-1,4,5,10-Tetrahydrophenazine-1-carboxylate, no gene assigned.
- Oxygen + (1R)-1,4,5,10-Tetrahydrophenazine-1-carboxylate <-> 5,10-Dihydrophenazine + Hydrogen peroxide + CO2 in the inside. (1R)-1,4,5,10-Tetrahydrophenazine-1-carboxylate + Oxygen <=> 5,10-Dihydrophenazine + Hydrogen peroxide + CO2, no gene assigned.
- Oxygen + 5,10-Dihydrophenazine <-> Phenazine + Hydrogen peroxide in the inside. 5,10-Dihydrophenazine + Oxygen <=> Phenazine + Hydrogen peroxide, no gene assigned.
- H2O + 1D-myo-Inositol 3-phosphate <-> myo-Inositol + Orthophosphate in the inside. 1D-myo-Inositol 3-phosphate + H2O <=> myo-Inositol + Orthophosphate (EC 3.1.3.25), encoded by AEK57472.
- (E)-2-Methylpropanal oxime <-> (Z)-2-Methylpropanal oxime in the inside. (E)-2-Methylpropanal oxime <=> (Z)-2-Methylpropanal oxime (EC 1.14.14.41), no gene assigned.
- 4-Hydroxybenzoate + all-trans-Nonaprenyl diphosphate <-> Diphosphate + 3-Nonaprenyl-4-hydroxybenzoate in the inside. all-trans-Nonaprenyl diphosphate + 4-Hydroxybenzoate <=> Diphosphate + 3-Nonaprenyl-4-hydroxybenzoate (EC 2.5.1.39), encoded by AEK57170.
- Strictosidine aglycone <-> Dialdehyde in the inside. Strictosidine aglycone <=> Dialdehyde, no gene assigned.
- H+ + Dialdehyde <-> H2O + 4,21-Dehydrocorynantheine aldehyde in the inside. Dialdehyde + H+ <=> 4,21-Dehydrocorynantheine aldehyde + H2O, no gene assigned.
- 4,21-Dehydrocorynantheine aldehyde <-> 4,21-Dehydrogeissoschizine in the inside. 4,21-Dehydrocorynantheine aldehyde <=> 4,21-Dehydrogeissoschizine, no gene assigned.
- 4,21-Dehydrogeissoschizine <-> Cathenamine in the inside. 4,21-Dehydrogeissoschizine <=> Cathenamine, no gene assigned.
- 1,6,6-Trimethyl-2,7-dioxabicyclo[3.2.2]nonan-3-one <-> 4,5-Dihydro-5,5-dimethyl-4-(3-oxobutyl)furan-2(3H)-one in the inside. 1,6,6-Trimethyl-2,7-dioxabicyclo[3.2.2]nonan-3-one <=> 4,5-Dihydro-5,5-dimethyl-4-(3-oxobutyl)furan-2(3H)-one, no gene assigned.
- NADP+ + (R)-2,3-Dihydroxy-3-methylbutanoate <-> H+ + NADPH + 3-Hydroxy-3-methyl-2-oxobutanoic acid in the inside. (R)-2,3-Dihydroxy-3-methylbutanoate + NADP+ <=> 3-Hydroxy-3-methyl-2-oxobutanoic acid + NADPH + H+ (EC 1.1.1.86), encoded by AEK58412.
- (S)-2-Acetolactate <-> 3-Hydroxy-3-methyl-2-oxobutanoic acid in the inside. (S)-2-Acetolactate <=> 3-Hydroxy-3-methyl-2-oxobutanoic acid (EC 1.1.1.86, 5.4.99.3), encoded by AEK58412.
- NADP+ + Isocitrate <-> H+ + Oxalosuccinate + NADPH in the inside. Isocitrate + NADP+ <=> Oxalosuccinate + NADPH + H+ (EC 1.1.1.42), encoded by AEK59088.
- 4-Hydroxybenzoate + all-trans-Polyprenyl diphosphate <-> Diphosphate + 4-Hydroxy-3-polyprenylbenzoate in the inside. all-trans-Polyprenyl diphosphate + 4-Hydroxybenzoate <=> 4-Hydroxy-3-polyprenylbenzoate + Diphosphate (EC 2.5.1.39), encoded by AEK57170.
- 2-Polyprenylphenol + CO2 <-> 4-Hydroxy-3-polyprenylbenzoate in the inside. 2-Polyprenylphenol + CO2 <=> 4-Hydroxy-3-polyprenylbenzoate (EC 4.1.1.98), encoded by AEK58400.
- H+ + Chanoclavine-I aldehyde <-> H2O + 6,8-Dimethyl-6,7,8,9-tetradehydroergoline in the inside. Chanoclavine-I aldehyde + H+ <=> 6,8-Dimethyl-6,7,8,9-tetradehydroergoline + H2O, no gene assigned.
- H+ + Phylloquinone + NADH <-> NAD+ + Phylloquinol in the inside. Phylloquinone + NADH + H+ <=> Phylloquinol + NAD+ (EC 1.6.5.2), encoded by AEK57743.
- sn-Glycerol 3-phosphate + Acyl phosphate <-> 1-Acyl-sn-glycerol 3-phosphate + Orthophosphate in the inside. Acyl phosphate + sn-Glycerol 3-phosphate <=> 1-Acyl-sn-glycerol 3-phosphate + Orthophosphate (EC 2.3.1.275), encoded by AEK59424.
- LL-2,6-Diaminoheptanedioate <-> meso-2,6-Diaminoheptanedioate in the inside. LL-2,6-Diaminoheptanedioate <=> meso-2,6-Diaminoheptanedioate (EC 5.1.1.7), encoded by AEK57132.
- meso-2,6-Diaminoheptanedioate <-> L-Lysine + CO2 in the inside. meso-2,6-Diaminoheptanedioate <=> L-Lysine + CO2 (EC 4.1.1.20), encoded by AEK59351.
- (5aS)-5,5a-Dihydrophenazine-1,6-dicarboxylate <-> 5,10-Dihydrophenazine-1,6-dicarboxylate in the inside. (5aS)-5,5a-Dihydrophenazine-1,6-dicarboxylate <=> 5,10-Dihydrophenazine-1,6-dicarboxylate, no gene assigned.
- Oxygen + 5,10-Dihydrophenazine-1,6-dicarboxylate <-> Phenazine-1,6-dicarboxylic acid + Hydrogen peroxide in the inside. 5,10-Dihydrophenazine-1,6-dicarboxylate + Oxygen <=> Phenazine-1,6-dicarboxylic acid + Hydrogen peroxide, no gene assigned.
- H2O + Maltodextrin <-> Maltose in the inside. Maltodextrin + H2O <=> Maltose (EC 3.2.1.133, 3.2.1.2, 3.2.1.1), encoded by AEK57176.
- Starch <-> Dextrin + Maltose in the inside. Starch <=> Dextrin + Maltose (EC 3.2.1.133, 3.2.1.2, 3.2.1.1), encoded by AEK57176.
- ATP + L-Homoserine <-> ADP + O-Phospho-L-homoserine in the inside. ATP + L-Homoserine <=> ADP + O-Phospho-L-homoserine (EC 2.7.1.39), encoded by AEK59356.
- H2O + O-Phospho-L-homoserine <-> L-Threonine + Orthophosphate in the inside. O-Phospho-L-homoserine + H2O <=> L-Threonine + Orthophosphate (EC 4.2.3.1), encoded by AEK56962.
- L-Threonine <-> 2-Oxobutanoate + Ammonia in the inside. L-Threonine <=> 2-Oxobutanoate + Ammonia (EC 4.3.1.19), encoded by AEK57967.
- L-Histidinol + NAD+ <-> H+ + NADH + L-Histidinal in the inside. L-Histidinol + NAD+ <=> L-Histidinal + NADH + H+ (EC 1.1.1.23), encoded by AEK57006.
- H2O + NAD+ + L-Histidinal <-> H+ + L-Histidine + NADH in the inside. L-Histidinal + H2O + NAD+ <=> L-Histidine + NADH + H+ (EC 1.1.1.23), encoded by AEK57006.
- 2-Dehydro-3-deoxy-D-arabino-heptonate 7-phosphate <-> 3-Dehydroquinate + Orthophosphate in the inside. 2-Dehydro-3-deoxy-D-arabino-heptonate 7-phosphate <=> 3-Dehydroquinate + Orthophosphate (EC 4.2.3.4), encoded by AEK58425.
- 3-Dehydroquinate <-> H2O + 3-Dehydroshikimate in the inside. 3-Dehydroquinate <=> 3-Dehydroshikimate + H2O (EC 4.2.1.10), encoded by AEK59520.
- Shikimate + NADP+ <-> H+ + NADPH + 3-Dehydroshikimate in the inside. Shikimate + NADP+ <=> 3-Dehydroshikimate + NADPH + H+ (EC 1.1.1.282, 1.1.1.25), encoded by AEK59504.
- 2-C-Methyl-D-erythritol 4-phosphate + CTP <-> Diphosphate + 4-(Cytidine 5'-diphospho)-2-C-methyl-D-erythritol in the inside. 2-C-Methyl-D-erythritol 4-phosphate + CTP <=> 4-(Cytidine 5'-diphospho)-2-C-methyl-D-erythritol + Diphosphate (EC 2.7.7.60), encoded by AEK59132.
- 4-(Cytidine 5'-diphospho)-2-C-methyl-D-erythritol + ATP <-> 2-Phospho-4-(cytidine 5'-diphospho)-2-C-methyl-D-erythritol + ADP in the inside. 4-(Cytidine 5'-diphospho)-2-C-methyl-D-erythritol + ATP <=> 2-Phospho-4-(cytidine 5'-diphospho)-2-C-methyl-D-erythritol + ADP (EC 2.7.1.148), encoded by AEK57111.
- 2-Phospho-4-(cytidine 5'-diphospho)-2-C-methyl-D-erythritol <-> CMP + 2-C-Methyl-D-erythritol 2,4-cyclodiphosphate in the inside. 2-Phospho-4-(cytidine 5'-diphospho)-2-C-methyl-D-erythritol <=> 2-C-Methyl-D-erythritol 2,4-cyclodiphosphate + CMP (EC 4.6.1.12), encoded by AEK59131.
- L-Aspartate <-> beta-Alanine + CO2 in the inside. L-Aspartate <=> beta-Alanine + CO2 (EC 4.1.1.15, 4.1.1.11), encoded by AEK59365 or AEK58322.
- ATP + (R)-Pantoate + beta-Alanine <-> Diphosphate + AMP + Pantothenate in the inside. ATP + (R)-Pantoate + beta-Alanine <=> AMP + Diphosphate + Pantothenate (EC 6.3.2.1), encoded by AEK58157.
- Menaquinone + H+ + NADH <-> NAD+ + Menaquinol in the inside. Menaquinone + H+ + NADH <=> Menaquinol + NAD+ (EC 1.6.5.2), encoded by AEK57743.
- S-Adenosyl-L-methionine + Demethylmenaquinol <-> Menaquinol + S-Adenosyl-L-homocysteine in the inside. Demethylmenaquinol + S-Adenosyl-L-methionine <=> Menaquinol + S-Adenosyl-L-homocysteine (EC 2.1.1.163), encoded by AEK59325.
- S-Adenosyl-L-methionine + 3-Demethylubiquinol <-> Ubiquinol + S-Adenosyl-L-homocysteine in the inside. S-Adenosyl-L-methionine + 3-Demethylubiquinol <=> S-Adenosyl-L-homocysteine + Ubiquinol (EC 2.1.1.64), encoded by AEK57986.
- 2-Methoxy-6-all-trans-polyprenyl-1,4-benzoquinol + S-Adenosyl-L-methionine <-> 6-Methoxy-3-methyl-2-all-trans-polyprenyl-1,4-benzoquinol + S-Adenosyl-L-homocysteine in the inside. S-Adenosyl-L-methionine + 2-Methoxy-6-all-trans-polyprenyl-1,4-benzoquinol <=> S-Adenosyl-L-homocysteine + 6-Methoxy-3-methyl-2-all-trans-polyprenyl-1,4-benzoquinol (EC 2.1.1.201), encoded by AEK59325.
- 2-Polyprenyl-6-hydroxyphenol + S-Adenosyl-L-methionine <-> 2-Polyprenyl-6-methoxyphenol + S-Adenosyl-L-homocysteine in the inside. 2-Polyprenyl-6-hydroxyphenol + S-Adenosyl-L-methionine <=> 2-Polyprenyl-6-methoxyphenol + S-Adenosyl-L-homocysteine (EC 2.1.1.222), encoded by AEK57986.
- (10aS)-10,10a-Dihydrophenazine-1-carboxylate <-> 5,10-Dihydrophenazine-1-carboxylate in the inside. (10aS)-10,10a-Dihydrophenazine-1-carboxylate <=> 5,10-Dihydrophenazine-1-carboxylate, no gene assigned.
- Oxygen + 5,10-Dihydrophenazine-1-carboxylate <-> Phenazine-1-carboxylate + Hydrogen peroxide in the inside. 5,10-Dihydrophenazine-1-carboxylate + Oxygen <=> Phenazine-1-carboxylate + Hydrogen peroxide, no gene assigned.
- Phosphatidate + CTP <-> Diphosphate + CDP-diacylglycerol in the inside. CTP + Phosphatidate <=> Diphosphate + CDP-diacylglycerol (EC 2.7.7.41), encoded by AEK57495.
- Carbamoyl phosphate + L-Ornithine <-> L-Citrulline + Orthophosphate in the inside. Carbamoyl phosphate + L-Ornithine <=> Orthophosphate + L-Citrulline (EC 2.1.3.3), encoded by AEK59100.
- L-Aspartate + ATP + L-Citrulline <-> Diphosphate + AMP + N-(L-Arginino)succinate in the inside. ATP + L-Citrulline + L-Aspartate <=> AMP + Diphosphate + N-(L-Arginino)succinate (EC 6.3.4.5), encoded by AEK59101.
- Dopaxanthin quinone <-> Betanidin in the inside. Dopaxanthin quinone <=> Betanidin, no gene assigned.
- (13S,14R)-1,8-Dihydroxy-13-O-acetyl-N-methylcanadine <-> H+ + 4'-O-Desmethyl-3-O-acetylpapaveroxine in the inside. (13S,14R)-1,8-Dihydroxy-13-O-acetyl-N-methylcanadine <=> 4'-O-Desmethyl-3-O-acetylpapaveroxine + H+, no gene assigned.
- H+ + Dihydrochanoclavine-I aldehyde <-> H2O + 6,8-Dimethyl-6,7-didehydroergoline in the inside. Dihydrochanoclavine-I aldehyde + H+ <=> 6,8-Dimethyl-6,7-didehydroergoline + H2O, no gene assigned.
- L-Arogenate <-> H2O + L-Phenylalanine + CO2 in the inside. L-Arogenate <=> L-Phenylalanine + H2O + CO2 (EC 4.2.1.51, 4.2.1.91), encoded by AEK58037.
- Fumiquinazoline C <-> Fumiquinazoline D in the inside. Fumiquinazoline C <=> Fumiquinazoline D, no gene assigned.
- 6-Hydroxyferuloyl-CoA <-> Scopoletin + CoA in the inside. 6-Hydroxyferuloyl-CoA <=> Scopoletin + CoA, no gene assigned.
- H2O + Squalene <-> Diplopterol in the inside. Squalene + H2O <=> Diplopterol (EC 4.2.1.129), encoded by AEK58888.
- 2 5-Aminolevulinate <-> 2 H2O + Porphobilinogen in the inside. 2 5-Aminolevulinate <=> Porphobilinogen + 2 H2O (EC 4.2.1.24), encoded by AEK59455.
- H2O + 4 Porphobilinogen <-> 4 Ammonia + Hydroxymethylbilane in the inside. 4 Porphobilinogen + H2O <=> Hydroxymethylbilane + 4 Ammonia (EC 2.5.1.61), encoded by AEK59453.
- Hydroxymethylbilane <-> H2O + Uroporphyrinogen I in the inside. Hydroxymethylbilane <=> Uroporphyrinogen I + H2O, no gene assigned.
- Uroporphyrinogen I <-> Coproporphyrinogen I + 4 CO2 in the inside. Uroporphyrinogen I <=> Coproporphyrinogen I + 4 CO2 (EC 4.1.1.37), encoded by AEK58430.
- Hydroxymethylbilane <-> Uroporphyrinogen III + H2O in the inside. Hydroxymethylbilane <=> Uroporphyrinogen III + H2O (EC 4.2.1.75), encoded by AEK59454.
- Uroporphyrinogen III <-> 4 CO2 + Coproporphyrinogen III in the inside. Uroporphyrinogen III <=> Coproporphyrinogen III + 4 CO2 (EC 4.1.1.37), encoded by AEK58430.
- NADP+ + L-Proline <-> H+ + NADPH + (S)-1-Pyrroline-5-carboxylate in the inside. L-Proline + NADP+ <=> (S)-1-Pyrroline-5-carboxylate + NADPH + H+ (EC 1.5.1.2), encoded by AEK59254.
- NAD+ + L-Proline <-> H+ + NADH + (S)-1-Pyrroline-5-carboxylate in the inside. L-Proline + NAD+ <=> (S)-1-Pyrroline-5-carboxylate + NADH + H+ (EC 1.5.1.2), encoded by AEK59254.
- D-Mannose 6-phosphate <-> D-Mannose 1-phosphate in the inside. D-Mannose 6-phosphate <=> D-Mannose 1-phosphate (EC 5.4.2.8), encoded by AEK57538.
- GTP + D-Mannose 1-phosphate <-> Diphosphate + GDP-mannose in the inside. GTP + D-Mannose 1-phosphate <=> Diphosphate + GDP-mannose (EC 2.7.7.13), encoded by AEK56857.
- 3alpha-Hydroxy-3,5-dihydromonacolin L acid <-> H2O + Monacolin L acid in the inside. 3alpha-Hydroxy-3,5-dihydromonacolin L acid <=> Monacolin L acid + H2O (EC 1.14.14.124), no gene assigned.
- D-Glycerate + NADP+ <-> H+ + NADPH + Hydroxypyruvate in the inside. D-Glycerate + NADP+ <=> Hydroxypyruvate + NADPH + H+ (EC 1.1.1.79, 1.1.1.81), encoded by AEK57134.
- Dopamine + Betalamic acid <-> H2O + Miraxanthin-V in the inside. Dopamine + Betalamic acid <=> Miraxanthin-V + H2O, no gene assigned.
- alpha-Isopropylmalate <-> H2O + 2-Isopropylmaleate in the inside. alpha-Isopropylmalate <=> 2-Isopropylmaleate + H2O (EC 4.2.1.33), encoded by AEK59089 or AEK57289 or AEK57291.
- (2R,3S)-3-Isopropylmalate <-> H2O + 2-Isopropylmaleate in the inside. (2R,3S)-3-Isopropylmalate <=> 2-Isopropylmaleate + H2O (EC 4.2.1.33), encoded by AEK59089 or AEK57291 or AEK57289.
- Papaveroxine <-> Narcotine hemiacetal in the inside. Papaveroxine <=> Narcotine hemiacetal, no gene assigned.
- ATP + Sulfate <-> Diphosphate + Adenylyl sulfate in the inside. ATP + Sulfate <=> Diphosphate + Adenylyl sulfate (EC 2.7.7.4), encoded by AEK58855.
- AMP + ATP <-> 2 ADP in the inside. ATP + AMP <=> 2 ADP (EC 2.7.4.3), encoded by AEK57274.
- NAD+ + 2-Oxoadipate + CoA <-> H+ + NADH + Glutaryl-CoA + CO2 in the inside. 2-Oxoadipate + CoA + NAD+ <=> Glutaryl-CoA + CO2 + NADH + H+ (EC 1.2.4.2, 2.3.1.61, 1.8.1.4), encoded by AEK58374 or AEK59136 or AEK58925 or AEK56929 or AEK57651 or AEK57707.
- 4'-O-Desmethylpapaveroxine <-> Narcotoline hemiacetal in the inside. 4'-O-Desmethylpapaveroxine <=> Narcotoline hemiacetal, no gene assigned.
- L-Tyrosine + Betalamic acid <-> H2O + Portulacaxanthin II in the inside. L-Tyrosine + Betalamic acid <=> Portulacaxanthin II + H2O, no gene assigned.
- Shikimate + ATP <-> ADP + Shikimate 3-phosphate in the inside. ATP + Shikimate <=> ADP + Shikimate 3-phosphate (EC 2.7.1.71), encoded by AEK58424.
- N-(5-Phospho-D-ribosyl)anthranilate <-> 1-(2-Carboxyphenylamino)-1-deoxy-D-ribulose 5-phosphate in the inside. N-(5-Phospho-D-ribosyl)anthranilate <=> 1-(2-Carboxyphenylamino)-1-deoxy-D-ribulose 5-phosphate (EC 5.3.1.24), encoded by AEK58821.
- 1-(2-Carboxyphenylamino)-1-deoxy-D-ribulose 5-phosphate <-> H2O + Indoleglycerol phosphate + CO2 in the inside. 1-(2-Carboxyphenylamino)-1-deoxy-D-ribulose 5-phosphate <=> Indoleglycerol phosphate + CO2 + H2O (EC 4.1.1.48), encoded by AEK56733.
- 16-Epivellosimine <-> Vellosimine in the inside. 16-Epivellosimine <=> Vellosimine, no gene assigned.
- (E)-2-Methylbutanal oxime <-> (Z)-2-Methylbutanal oxime in the inside. (E)-2-Methylbutanal oxime <=> (Z)-2-Methylbutanal oxime (EC 1.14.14.41), no gene assigned.
- Glycine + ATP + 5-Phosphoribosylamine <-> 5'-Phosphoribosylglycinamide + ADP + Orthophosphate in the inside. ATP + 5-Phosphoribosylamine + Glycine <=> ADP + Orthophosphate + 5'-Phosphoribosylglycinamide (EC 6.3.4.13), encoded by AEK57340.
- Isopentenyl diphosphate + Geranyl diphosphate <-> Diphosphate + trans,trans-Farnesyl diphosphate in the inside. Geranyl diphosphate + Isopentenyl diphosphate <=> Diphosphate + trans,trans-Farnesyl diphosphate (EC 2.5.1.10), encoded by AEK58805.
- 5-Amino-6-(1-D-ribitylamino)uracil + L-3,4-Dihydroxybutan-2-one 4-phosphate <-> 2 H2O + 6,7-Dimethyl-8-(D-ribityl)lumazine + Orthophosphate in the inside. 5-Amino-6-(1-D-ribitylamino)uracil + L-3,4-Dihydroxybutan-2-one 4-phosphate <=> 6,7-Dimethyl-8-(D-ribityl)lumazine + 2 H2O + Orthophosphate (EC 2.5.1.78), encoded by AEK57234.
- 2 6,7-Dimethyl-8-(D-ribityl)lumazine <-> Riboflavin + 5-Amino-6-(1-D-ribitylamino)uracil in the inside. 2 6,7-Dimethyl-8-(D-ribityl)lumazine <=> Riboflavin + 5-Amino-6-(1-D-ribitylamino)uracil (EC 2.5.1.9), encoded by AEK57232.
- 2 Oxidized ferredoxin + H2O + Dimethylallyl diphosphate <-> 2 H+ + 2 Reduced ferredoxin + 1-Hydroxy-2-methyl-2-butenyl 4-diphosphate in the inside. Dimethylallyl diphosphate + 2 Oxidized ferredoxin + H2O <=> 1-Hydroxy-2-methyl-2-butenyl 4-diphosphate + 2 Reduced ferredoxin + 2 H+ (EC 1.17.7.4), encoded by AEK56718.
- 2 H+ + 2 Reduced ferredoxin + 1-Hydroxy-2-methyl-2-butenyl 4-diphosphate <-> 2 Oxidized ferredoxin + H2O + Isopentenyl diphosphate in the inside. 1-Hydroxy-2-methyl-2-butenyl 4-diphosphate + 2 Reduced ferredoxin + 2 H+ <=> Isopentenyl diphosphate + 2 Oxidized ferredoxin + H2O (EC 1.17.7.4), encoded by AEK56718.